Drug metabolism in Homo sapiens (part 4 of 4)
Subsystem of blankName (saracardoso/Metabolic_Models), a genome-scale metabolic model of Homo sapiens. It holds 572 reactions and 55 genes.

422. hydroxylation of cerivastatin-M1 to M24 in hepatocytes, EC 1.14.14.1, 1.14.13.-
   H+ + NADPH + O2 + cerivastatin-M1 => H2O + NADP+ + cerivastatin-M24  (endoplasmic reticulum)
   Genes: CYP2C8 or CYP3A4
   Evidence: PMID 10976657, 12433802, 9172950, 10976657, 20739906, 9804052, 11129127 Closed in the default model.

423. CRVSM24itr
   cerivastatin-M24 [endoplasmic reticulum] => cerivastatin-M24 [cytosol] Closed in the default model.

424. efflux of cerivastatin-M24 into bile
   ATP [cytosol] + H2O [cytosol] + cerivastatin-M24 [cytosol] => ADP [cytosol] + H+ [cytosol] + Pi [cytosol] + cerivastatin-M24 [extracellular]
   Genes: ABCG2

425. exit of cerivastatin-M24 into hepatic vein
   cerivastatin-M24 [cytosol] <=> cerivastatin-M24 [extracellular]
   Evidence: PMID 10976657

426. exit of cerivastatin-M1 into hepatic vein
   cerivastatin-M1 [cytosol] <=> cerivastatin-M1 [extracellular]
   Evidence: PMID 10976657

427. demethylation of cerivastatin-M23 to M24 in hepatocytes, EC 1.14.14.1, 1.14.13.-
   2 H+ + NADPH + O2 + SAH + cerivastatin-M23 => H2O2 + NADP+ + SAM + cerivastatin-M24  (endoplasmic reticulum)
   Genes: CYP2C8 or CYP3A4
   Evidence: PMID 10976657, 12433802, 9172950, 10976657, 20739906, 9804052, 11129127 Closed in the default model.

428. cerivastatin uptake by hepatocytes by active transport
   ATP [cytosol] + H2O [cytosol] + cerivastatin [extracellular] => ADP [cytosol] + H+ [cytosol] + Pi [cytosol] + cerivastatin [cytosol]
   Evidence: PMID 10976657 Closed in the default model.

429. efflux of cerivastatin by P-gp or BCRP from the enterocytes into lumen, EC 3.6.3.44
   ATP [cytosol] + H2O [cytosol] + cerivastatin [cytosol] => ADP [cytosol] + H+ [cytosol] + Pi [cytosol] + cerivastatin [extracellular]
   Genes: ABCB1 or ABCG2
   Evidence: PMID 20103563

430. cerivastatin uptake by enterocytes
   cerivastatin [extracellular] <=> cerivastatin [cytosol]
   Evidence: PMID 10976657

431. CRVSitr
   cerivastatin [cytosol] => cerivastatin [endoplasmic reticulum] Closed in the default model.

432. demethylation of cerivastatin to M1 in hepatocytes, EC 1.14.14.1, 1.14.13.-
   2 H+ + NADPH + O2 + SAH + cerivastatin => H2O2 + NADP+ + SAM + cerivastatin-M1  (endoplasmic reticulum)
   Genes: CYP2C8 or CYP3A4
   Evidence: PMID 12433802, 9172950, 10976657, 20739906, 9804052, 11129127 Closed in the default model.

433. glucuronidation of cerivastatin-M1, EC 2.4.1.17
   UDP-glucuronate + cerivastatin-M1 => H+ + UDP + cerivastatin-M1-glucuronide  (endoplasmic reticulum)
   Genes: UGT1A1 or UGT1A3
   Evidence: PMID 9172950, 11950779, 15801541

434. beta-glucuronidase of cerivastatin-M1-glucuronide to M1 form, EC 3.2.1.31
   H2O + cerivastatin-M1-glucuronide => glucuronate + cerivastatin-M1  (endoplasmic reticulum)
   Genes: GUSB
   Evidence: PMID 9172950, 11950779, 15801541

435. spontaneous conversion of glucuronide to cerivastatin-M22 in hepatocytes
   SAM + cerivastatin-M1-glucuronide => glucuronate + H+ + SAH + cerivastatin-M22  (endoplasmic reticulum)
   Evidence: PMID 9172950, 11950779, 15801541 Closed in the default model.

436. CRVSM22itr
   cerivastatin-M22 [endoplasmic reticulum] => cerivastatin-M22 [cytosol] Closed in the default model.

437. de-lactonization of cerivastatin-M22 to cerivastatin-M1 in hepatocytes
   H+ + H2O + SAH + cerivastatin-M22 => SAM + cerivastatin-M1  (cytosol)
   Evidence: PMID 9172950, 11950779, 15801541 Closed in the default model.

438. efflux of cerivastatin-M1 into bile
   ATP [cytosol] + H2O [cytosol] + cerivastatin-M1 [cytosol] => ADP [cytosol] + H+ [cytosol] + Pi [cytosol] + cerivastatin-M1 [extracellular]
   Genes: ABCG2

439. hydroxylation of cerivastatin to M23 in hepatocytes, EC 1.14.14.1
   H+ + NADPH + O2 + cerivastatin => H2O + NADP+ + cerivastatin-M23  (endoplasmic reticulum)
   Genes: CYP2C8
   Evidence: PMID 12433802, 9172950, 10976657, 20739906, 9804052, 11129127 Closed in the default model.

440. glucuronidation of cerivastatin-M23, EC 2.4.1.17
   UDP-glucuronate + cerivastatin-M23 => H+ + UDP + cerivastatin-M23-glucuronide  (endoplasmic reticulum)
   Genes: UGT1A1 or UGT1A3
   Evidence: PMID 9172950, 11950779, 15801541

441. beta-glucuronidase of cerivastatin-M23-glucuronide to M23 form, EC 3.2.1.31
   H2O + cerivastatin-M23-glucuronide => glucuronate + cerivastatin-M23  (endoplasmic reticulum)
   Genes: GUSB
   Evidence: PMID 9172950, 11950779, 15801541

442. spontaneous conversion of glucuronide to cerivastatin-M31 in hepatocytes
   SAM + cerivastatin-M23-glucuronide => glucuronate + H+ + SAH + cerivastatin-M31  (endoplasmic reticulum)
   Evidence: PMID 9172950, 11950779, 15801541 Closed in the default model.

443. cerivastatin uptake by hepatocytes
   HCO3- [cytosol] + cerivastatin [extracellular] => HCO3- [extracellular] + cerivastatin [cytosol]
   Genes: SLCO1B1 Closed in the default model.

444. uptake of cyclosporine by the enterocytes
   cyclosporine [extracellular] <=> cyclosporine [cytosol]
   Evidence: PMID 1540489

445. efflux of cyclosporine by P-gp from the enterocytes into lumen, EC 3.6.3.44
   ATP [cytosol] + H2O [cytosol] + cyclosporine [cytosol] => ADP [cytosol] + H+ [cytosol] + Pi [cytosol] + cyclosporine [extracellular]
   Genes: ABCB1
   Evidence: PMID 20103563

446. CSAitr
   cyclosporine [cytosol] => cyclosporine [endoplasmic reticulum] Closed in the default model.

447. formation of deoxy-fluvastatin-dinor, EC 1.3.3.6, 4.2.1.17, 1.1.1.35, 2.3.1.16
   CoA + H2O + NAD+ + fluvastatin => acetyl-CoA + H+ + H2O2 + NADH + deoxy-fluvastatin-dinor  (peroxisome)
   Genes: ACAA1 or EHHADH or HSD17B4 or ACOX1
   Evidence: PMID 9804052, 8104114

448. oxidation of fluvastatin to N-desisopropyl-fluvastatin in hepatocytes, EC 1.14.13.-
   4 H+ + NADPH + O2 + 3 SAH + fluvastatin => H2O2 + NADP+ + 3 SAM + N-desisopropyl-fluvastatin  (endoplasmic reticulum)
   Genes: CYP2C9
   Evidence: PMID 10064574, 11368292, 8104114, 9804052 Closed in the default model.

449. excretion of dehydro-gliclazide into bile
   ATP [cytosol] + H2O [cytosol] + dehydro-gliclazide [cytosol] => ADP [cytosol] + H+ [cytosol] + Pi [cytosol] + dehydro-gliclazide [extracellular]
   Evidence: PMID 1794262 Closed in the default model.

450. dehydrogenation of gliclazide to dehydro-gliclazide in hepatocytes
   NADP+ + Gliclazide => H+ + NADPH + dehydro-gliclazide  (cytosol)
   Evidence: PMID 8825191 Closed in the default model.

451. excretion of dehydro-gliclazide into hepatic vein
   dehydro-gliclazide [cytosol] => dehydro-gliclazide [extracellular]
   Evidence: PMID 8825191 Closed in the default model.

452. oxidation of pravastatin to desacyl pravastatin in hepatocytes, EC 1.14.13.-
   6 H+ + NADPH + 5 SAH + pravastatin => 2 H2O + NADP+ + 5 SAM + desacyl dehydro-pravastatin  (endoplasmic reticulum)
   Genes: CYP3A4
   Evidence: PMID 9929499, 1680649, 9804052, 11192474

453. DSPVSitr
   desacyl dehydro-pravastatin [endoplasmic reticulum] <=> desacyl dehydro-pravastatin [cytosol]

454. efflux of desacyl dehydro-pravastatin into bile
   ATP [cytosol] + H2O [cytosol] + desacyl dehydro-pravastatin [cytosol] => ADP [cytosol] + H+ [cytosol] + Pi [cytosol] + desacyl dehydro-pravastatin [extracellular]
   Genes: ABCC2 or ABCB11 or ABCG2
   Evidence: PMID 16714062, 17177112 Closed in the default model.

455. exit of desacyl dehydro-pravastatin into hepatic vein
   desacyl dehydro-pravastatin [cytosol] <=> desacyl dehydro-pravastatin [extracellular]
   Evidence: PMID 1680649, 11192473, 9804052, 16714062, 18563955

456. formation of epoxy derivative of tacrolimus in hepatocytes
   3 H+ + O2 + 3 SAH + Tacrolimus => 3 SAM + 31-O-Desmethyl,19-Hydroxy,37, 39-Epoxy-tacrolimus  (endoplasmic reticulum)
   Evidence: PMID 12190331, 7536652, 17965516, 16501005 Closed in the default model.

457. glucuronidation of fluvastatin
   UDP-glucuronate + fluvastatin => H+ + UDP + fluvstatin-glucuronide  (endoplasmic reticulum)
   Evidence: PMID 15801541, 11950779, 8104114 Closed in the default model.

458. spontaneous conversion of glucuronide to trans-lactone-fluvastatin in hepatocytes
   fluvstatin-glucuronide => glucuronate + trans-lactone-fluvastatin  (endoplasmic reticulum)
   Evidence: PMID 15801541, 11950779, 8104114 Closed in the default model.

459. hydrolysis of lactone to fluvastatin in hepatocytes
   H2O + trans-lactone-fluvastatin => fluvastatin  (endoplasmic reticulum)
   Evidence: PMID 15801541, 11950779, 8104114 Closed in the default model.

460. TLACFVSitr
   trans-lactone-fluvastatin [endoplasmic reticulum] => trans-lactone-fluvastatin [cytosol] Closed in the default model.

461. exit of trans-lactone-fluvastatin into hepatic vein for excretion in urine
   trans-lactone-fluvastatin [cytosol] => trans-lactone-fluvastatin [extracellular]
   Evidence: PMID 8104114, 11368292 Closed in the default model.

462. efflux of fluvastatin into bile for excretion into faeces
   ATP [cytosol] + H2O [cytosol] + fluvastatin [cytosol] => ADP [cytosol] + H+ [cytosol] + Pi [cytosol] + fluvastatin [extracellular] Closed in the default model.

463. efflux of fluvastatin from enterocytes into portal blood
   fluvastatin [cytosol] <=> fluvastatin [extracellular]
   Evidence: PMID 11368292

464. uptake of fluvastatin by enterocytes
   HCO3- [cytosol] + fluvastatin [extracellular] => HCO3- [extracellular] + fluvastatin [cytosol]
   Genes: SLCO2B1 Closed in the default model.

465. threo isomer formation of fluvastatin
   fluvastatin => threo-isomer of fluvastain  (cytosol)
   Evidence: PMID 8104114 Closed in the default model.

466. exit of threo-isomer of fluvastain into hepatic vein for excretion in urine
   threo-isomer of fluvastain [cytosol] => threo-isomer of fluvastain [extracellular]
   Evidence: PMID 8104114, 11368292 Closed in the default model.

467. FVSitx
   fluvastatin [cytosol] <=> fluvastatin [peroxisome]

468. FVSCOAhc
   ATP + CoA + fluvastatin => AMP + PPi + fluvastatin-CoA form  (cytosol) Closed in the default model.

469. FVSCOAitx
   fluvastatin-CoA form [cytosol] => fluvastatin-CoA form [peroxisome] Closed in the default model.

470. beta oxidation (4 cycles) & CYP oxidation of fluvastatin-CoA to des-isoproylpropionic-acid-fluvastatin-CoA in hepatocytes, EC 1.3.3.6, 4.2.1.17, 1.1.1.35, 2.3.1.16, 1.14.13.-
   4 CoA + 2 H2O + 4 NAD+ + NADPH + 2 O2 + fluvastatin-CoA form => 4 acetyl-CoA + 3 H+ + 2 H2O2 + 4 NADH + NADP+ + des-isoproylpropionic-acid-fluvastatin-CoA  (peroxisome)
   Genes: ACAA1 or EHHADH or HSD17B4 or CYP2C9 or ACOX1
   Evidence: PMID 9804052, 8104114 Closed in the default model.

471. PROFVSCOAitx
   des-isoproylpropionic-acid-fluvastatin-CoA [peroxisome] => des-isoproylpropionic-acid-fluvastatin-CoA [cytosol] Closed in the default model.

472. thioesterase/ hydrolase for release of des-isoproylpropionic-acid-fluvastatin in hepatocytes
   H2O + 2 SAM + des-isoproylpropionic-acid-fluvastatin-CoA => CoA + 2 H+ + 2 SAH + des-isoproylpropionic-acid-fluvastatin  (cytosol)
   Evidence: PMID 9804052, 8104114 Closed in the default model.

473. exit of des-isoproylpropionic-acid-fluvastatin into hepatic vein
   des-isoproylpropionic-acid-fluvastatin [cytosol] => des-isoproylpropionic-acid-fluvastatin [extracellular]
   Evidence: PMID 8104114, 11368292 Closed in the default model.

474. FVSitr
   fluvastatin [cytosol] => fluvastatin [endoplasmic reticulum] Closed in the default model.

475. excretion of gliclazide into bile
   ATP [cytosol] + H2O [cytosol] + Gliclazide [cytosol] => ADP [cytosol] + H+ [cytosol] + Pi [cytosol] + Gliclazide [extracellular]
   Evidence: PMID 1794262 Closed in the default model.

476. uptake of gliclazide into enterocytes
   Gliclazide [extracellular] => Gliclazide [cytosol]
   Evidence: PMID 18844675, 1794262 Closed in the default model.

477. GLZitr
   Gliclazide [cytosol] => Gliclazide [endoplasmic reticulum] Closed in the default model.

478. oxidation of gliclazide to methyl-hydroxy-gliclazide in hepatocytes, EC 1.14.13.-, 1.14.14.1
   H+ + NADPH + O2 + Gliclazide => H2O + NADP+ + Methyl-hydroxy-gliclazide  (endoplasmic reticulum)
   Genes: CYP2C18 or CYP2C9 or CYP2C19
   Evidence: PMID 18204476, 1794262, 17517049, 8825191, 3984386 Closed in the default model.

479. MHGLZitr
   Methyl-hydroxy-gliclazide [endoplasmic reticulum] => Methyl-hydroxy-gliclazide [cytosol] Closed in the default model.

480. excretion of Methyl-hydroxy-gliclazide into bile
   ATP [cytosol] + H2O [cytosol] + Methyl-hydroxy-gliclazide [cytosol] => ADP [cytosol] + H+ [cytosol] + Pi [cytosol] + Methyl-hydroxy-gliclazide [extracellular]
   Evidence: PMID 1794262 Closed in the default model.

481. excretion of Methyl-hydroxy-gliclazide into hepatic vein
   Methyl-hydroxy-gliclazide [cytosol] => Methyl-hydroxy-gliclazide [extracellular]
   Evidence: PMID 8825191 Closed in the default model.

482. oxidation of losartan to active metabolite EXP3174 (M6) in hepatocytes, EC 1.14.13.-
   O2 + Losartan => H+ + H2O + Losartan-E3174/ losartan-M6  (endoplasmic reticulum)
   Genes: CYP2C9 or CYP3A4
   Evidence: PMID 16029066, 7736913, 1352222, 8529329, 7736926, 11408373 Closed in the default model.

483. glucuronidation of losartan-M6 to losartan-M4 in hepatocytes
   UDP-glucuronate + Losartan-E3174/ losartan-M6 => UDP + Losartan-M4 (glucuronide derivative)  (endoplasmic reticulum)
   Evidence: PMID 16029066, 1352222, 18378273 Closed in the default model.

484. LST4EXPitr
   Losartan-E3174/ losartan-M6 [endoplasmic reticulum] => Losartan-E3174/ losartan-M6 [cytosol] Closed in the default model.

485. uptake of Losartan-E3174 into hepatocytes
   chloride [cytosol] + Losartan-E3174/ losartan-M6 [extracellular] => chloride [extracellular] + Losartan-E3174/ losartan-M6 [cytosol]
   Evidence: PMID 12024214 Closed in the default model.

486. uptake of losartan via antiport into enterocytes
   chloride [cytosol] + Losartan [extracellular] <=> chloride [extracellular] + Losartan [cytosol]
   Evidence: PMID 12024214

487. efflux of Torasemide-M1 into hepatic vein
   chloride [extracellular] + Torasemide-M1 [cytosol] => chloride [cytosol] + Torasemide-M1 [extracellular]
   Evidence: PMID 9474471 Closed in the default model.

488. uptake of Losartan-N2-glucuronide / Losartan-M7 into hepatocytes
   chloride [cytosol] + Losartan-N2-glucuronide / Losartan-M7 [extracellular] => chloride [extracellular] + Losartan-N2-glucuronide / Losartan-M7 [cytosol]
   Evidence: PMID 12024214 Closed in the default model.

489. efflux of Torasemide-M3 into hepatic vein
   chloride [extracellular] + Torasemide-M3 [cytosol] => chloride [cytosol] + Torasemide-M3 [extracellular]
   Evidence: PMID 9474471 Closed in the default model.

490. efflux of Torasemide-M5 into hepatic vein
   chloride [extracellular] + Torasemide-M5 [cytosol] => chloride [cytosol] + Torasemide-M5 [extracellular]
   Evidence: PMID 9474471 Closed in the default model.

491. efflux of Torasemide into hepatic vein
   chloride [extracellular] + Torasemide [cytosol] => chloride [cytosol] + Torasemide [extracellular]
   Evidence: PMID 9474471 Closed in the default model.

492. uptake of torasemide into enterocytes via antiport
   HCO3- [cytosol] + Torasemide [extracellular] => HCO3- [extracellular] + Torasemide [cytosol] Closed in the default model.

493. TMDitr
   Torasemide [cytosol] => Torasemide [endoplasmic reticulum] Closed in the default model.

494. tolyl methylhydroxylation of torasemide in hepatocytes, EC 1.14.13.-
   H+ + NADPH + O2 + Torasemide => H2O + NADP+ + Torasemide-M1  (endoplasmic reticulum)
   Genes: CYP2C9
   Evidence: PMID 7891318, 9474471, 15592327, 16969365, 19442083 Closed in the default model.

495. oxidation of torasemide-M1 to M5 in hepatocytes, EC 1.14.13.-
   O2 + Torasemide-M1 => H+ + H2O + Torasemide-M5  (endoplasmic reticulum)
   Genes: CYP2C9
   Evidence: PMID 7891318, 9474471, 15592327, 16969365, 19442083 Closed in the default model.

496. TMDM1itr
   Torasemide-M1 [endoplasmic reticulum] => Torasemide-M1 [cytosol] Closed in the default model.

497. hydroxylation of torasemide to torasemide-M3 in hepatocytes
   H+ + NADPH + O2 + Torasemide => H2O + NADP+ + Torasemide-M3  (endoplasmic reticulum)
   Evidence: PMID 7891318, 9474471, 15592327, 16969365, 19442083 Closed in the default model.

498. uptake of torasemide into hepatocytes via OAT1
   AKG [cytosol] + Na+ [extracellular] + Torasemide [extracellular] => AKG [extracellular] + Na+ [cytosol] + Torasemide [cytosol]
   Genes: SLC22A6
   Evidence: PMID 15039295, 16934049, 15592327, 10919840 Closed in the default model.

499. uptake of torasemide into enterocytes via diffusion
   Torasemide [extracellular] => Torasemide [cytosol] Closed in the default model.

500. efflux of losartan by P-gp from the enterocytes into lumen, EC 3.6.3.44
   ATP [cytosol] + H2O [cytosol] + Losartan [cytosol] => ADP [cytosol] + H+ [cytosol] + Pi [cytosol] + Losartan [extracellular]
   Genes: ABCB1
   Evidence: PMID 20103563

501. uptake of losartan via diffusion into enterocytes
   Losartan [extracellular] => Losartan [cytosol]
   Evidence: PMID 10725273, 18824524 Closed in the default model.

502. LSTNitr
   Losartan [cytosol] => Losartan [endoplasmic reticulum] Closed in the default model.

503. formation of losartan-N1-glucuronide in hepatocytes, EC 2.4.1.17
   UDP-glucuronate + Losartan => UDP + Losartan-N1-glucuronide  (endoplasmic reticulum)
   Genes: UGT1A10
   Evidence: PMID 18378273 Closed in the default model.

504. oxidation of losartan to Losartan-M1 in hepatocytes, EC 1.14.13.-
   H+ + NADPH + O2 + Losartan => H2O + NADP+ + Losartan-M1  (endoplasmic reticulum)
   Genes: CYP2C9 or CYP3A4
   Evidence: PMID 16029066, 1352222, 18378273 Closed in the default model.

505. oxidation of losartan to Losartan-M2 in hepatocytes, EC 1.14.13.-
   H+ + NADPH + O2 + Losartan => H2O + NADP+ + Losartan-M2  (endoplasmic reticulum)
   Genes: CYP2C9 or CYP3A4
   Evidence: PMID 16029066, 1352222, 18378273 Closed in the default model.

506. oxidation of losartan to Losartan-M5 in hepatocytes, EC 1.14.13.-
   H+ + NADPH + O2 + Losartan => H2O + NADP+ + Losartan-M5  (endoplasmic reticulum)
   Genes: CYP2C9 or CYP3A4
   Evidence: PMID 16029066, 1352222, 18378273 Closed in the default model.

507. glucuronidation of losartan to losartan-M7/Losartan-N2-glucuronide in hepatocytes, EC 2.4.1.17
   UDP-glucuronate + Losartan => UDP + Losartan-N2-glucuronide / Losartan-M7  (endoplasmic reticulum)
   Genes: UGT2B7 or UGT2B17 or UGT1A9 or UGT1A1 or UGT1A8 or UGT1A10 or UGT1A3 or UGT1A7 or UGT1A4
   Evidence: PMID 16029066, 1352222, 18378273 Closed in the default model.

508. LSTNM7itr
   Losartan-N2-glucuronide / Losartan-M7 [endoplasmic reticulum] => Losartan-N2-glucuronide / Losartan-M7 [cytosol] Closed in the default model.

509. reconversion of open acid form to lactone form of lovastatin
   ATP + lovastatin-hydroxyacid form => AMP + PPi + lovastatin lactone form  (cytosol)
   Evidence: PMID 11560866, 7905377, 11950779 Closed in the default model.

510. conversion of pro-durg lovastatin to active hydroxyacid form in hepatocytes, EC 3.1.1.2
   H2O + lovastatin lactone form => H+ + lovastatin-hydroxyacid form  (cytosol)
   Genes: PON3
   Evidence: PMID 9929499, 15772423, 1929403

511. efflux of lovastatin acid by P-gp from the enterocytes into lumen, EC 3.6.3.44
   ATP [cytosol] + H2O [cytosol] + lovastatin-hydroxyacid form [cytosol] => ADP [cytosol] + H+ [cytosol] + Pi [cytosol] + lovastatin-hydroxyacid form [extracellular]
   Genes: ABCB1
   Evidence: PMID 20103563

512. LVSTACIDitr
   lovastatin-hydroxyacid form [cytosol] => lovastatin-hydroxyacid form [endoplasmic reticulum] Closed in the default model.

513. hydroxylation of lovastatin-hydroxyacid form to 6-beta-hydroxy-lovastatin-acid form, EC 1.14.13.-, 1.14.14.1
   H+ + NADPH + O2 + lovastatin-hydroxyacid form => H2O + NADP+ + 6'-beta-hydroxy-lovastatin-acid form  (endoplasmic reticulum)
   Genes: CYP3A5 or CYP2C8 or CYP3A4
   Evidence: PMID 15998357 Closed in the default model.

514. 6HLVSTACIDitr
   6'-beta-hydroxy-lovastatin-acid form [endoplasmic reticulum] => 6'-beta-hydroxy-lovastatin-acid form [cytosol] Closed in the default model.

515. hydroxylation of lovastatin-hydroxyacid form to 6-beta-hydroxy-lovastatin-acid form, EC 1.14.13.-, 1.14.14.1
   H+ + NADPH + O2 + lovastatin-hydroxyacid form => 2 H2O + NADP+ + 6'-exomethylene-lovastatin-acid form  (endoplasmic reticulum)
   Genes: CYP3A5 or CYP2C8 or CYP3A4
   Evidence: PMID 15998357 Closed in the default model.

516. 6MELVACIDitr
   6'-exomethylene-lovastatin-acid form [endoplasmic reticulum] => 6'-exomethylene-lovastatin-acid form [cytosol] Closed in the default model.

517. efflux of lovastatin lactone by P-gp from the enterocytes into lumen, EC 3.6.3.44
   ATP [cytosol] + H2O [cytosol] + lovastatin lactone form [cytosol] => ADP [cytosol] + H+ [cytosol] + Pi [cytosol] + lovastatin lactone form [extracellular]
   Genes: ABCB1
   Evidence: PMID 20103563

518. uptake of lovastatin by enterocytes
   lovastatin lactone form [extracellular] <=> lovastatin lactone form [cytosol]
   Evidence: PMID 16714062

519. LVSTitr
   lovastatin lactone form [cytosol] => lovastatin lactone form [endoplasmic reticulum] Closed in the default model.

520. oxidation of lovastatin to 3-hydroxy-lovastatin in hepatocytes, EC 1.14.13.-, 1.14.14.1
   H+ + NADPH + O2 + lovastatin lactone form => H2O + NADP+ + 3''-hydroxy-lovastatin lactone form  (endoplasmic reticulum)
   Genes: CYP3A5 or CYP2C8 or CYP3A4
   Evidence: PMID 1929403, 15998357, 11029845 Closed in the default model.

521. 3HLVSTitr
   3''-hydroxy-lovastatin lactone form [endoplasmic reticulum] => 3''-hydroxy-lovastatin lactone form [cytosol] Closed in the default model.

522. oxidation of lovastatin to 6-beta-hydroxy-lovastatin in hepatocytes, EC 1.14.13.-, 1.14.14.1
   H+ + NADPH + O2 + lovastatin lactone form => H2O + NADP+ + 6'-beta-hydroxy-lovastatin lactone form  (endoplasmic reticulum)
   Genes: CYP3A5 or CYP2C8 or CYP3A4
   Evidence: PMID 1929403, 15998357, 11029845 Closed in the default model.

523. 6HLVSTitr
   6'-beta-hydroxy-lovastatin lactone form [endoplasmic reticulum] => 6'-beta-hydroxy-lovastatin lactone form [cytosol] Closed in the default model.

524. oxidation of lovastatin to 6-exomethylene-lovastatin in hepatocytes, EC 1.14.13.-, 1.14.14.1
   H+ + NADPH + O2 + lovastatin lactone form => 2 H2O + NADP+ + 6'-exomethylene-lovastatin lactone form  (endoplasmic reticulum)
   Genes: CYP3A5 or CYP2C8 or CYP3A4
   Evidence: PMID 1929403, 15998357, 11029845 Closed in the default model.

525. 6MELVSTitr
   6'-exomethylene-lovastatin lactone form [endoplasmic reticulum] => 6'-exomethylene-lovastatin lactone form [cytosol] Closed in the default model.

526. efflux of midazolam-glucuronide into hepatic vein
   Midazolam-glucuronide [cytosol] => Midazolam-glucuronide [extracellular]
   Evidence: PMID 18256203, 7199324 Closed in the default model.

527. uptake of midazolam by enterocytes
   Midazolam [extracellular] <=> Midazolam [cytosol]
   Evidence: PMID 17498391

528. efflux of midazolam by P-gp from the enterocytes into lumen, EC 3.6.3.44
   ATP [cytosol] + H2O [cytosol] + Midazolam [cytosol] => ADP [cytosol] + H+ [cytosol] + Pi [cytosol] + Midazolam [extracellular]
   Genes: ABCB1
   Evidence: PMID 12751631

529. MDZitr
   Midazolam [cytosol] => Midazolam [endoplasmic reticulum] Closed in the default model.

530. MDZGLChr
   UDP-glucuronate + Midazolam => UDP + Midazolam-glucuronide  (endoplasmic reticulum) Closed in the default model.

531. MDZGLCitr
   Midazolam-glucuronide [endoplasmic reticulum] => Midazolam-glucuronide [cytosol] Closed in the default model.

532. efflux of pitavastatin by BCRP from the enterocytes into lumen
   ATP [cytosol] + H2O [cytosol] + pitavastatin [cytosol] => ADP [cytosol] + H+ [cytosol] + Pi [cytosol] + pitavastatin [extracellular]
   Genes: ABCG2

533. efflux of pitavastatin from enterocytes into portal blood
   pitavastatin [cytosol] <=> pitavastatin [extracellular]
   Evidence: PMID 17721009, 17657716, 17086094

534. uptake of pitavastatin by enterocytes
   HCO3- [cytosol] + pitavastatin [extracellular] => HCO3- [extracellular] + pitavastatin [cytosol]
   Genes: SLCO1A2 or SLCO2B1 Closed in the default model.

535. PTVSTitr
   pitavastatin [cytosol] <=> pitavastatin [endoplasmic reticulum]

536. glucuronidation of pitavastatin in hepatocytes, EC 2.4.1.17
   2 UDP-glucuronate + pitavastatin => 2 UDP + pitavastatin-glucuronide  (endoplasmic reticulum)
   Genes: UGT1A6 or UGT2B7 or UGT1A1 or UGT1A3 or UGT1A4
   Evidence: PMID 12519692, 15801541, 11950779 Closed in the default model.

537. spontaneous conversion of glucuronide to lactone form of pitavastatin in hepatocytes
   pitavastatin-glucuronide => 2 glucuronate + pitavastatin-lactone  (endoplasmic reticulum)
   Evidence: PMID 12519692, 15801541, 11950779 Closed in the default model.

538. hydrolysis of latone to free acid form of pitavastatin in hepatocytes, EC 3.1.1.2
   2 H2O + pitavastatin-lactone => 2 H+ + pitavastatin  (endoplasmic reticulum)
   Genes: PON3
   Evidence: PMID 12519692, 15801541, 11950779 Closed in the default model.

539. oxidation of pitavastatin to pitavastatin-M13 in hepatocytes, EC 1.14.13.-, 1.14.14.1
   H+ + NADPH + 2 O2 + pitavastatin => H2O2 + NADP+ + pitavastatin-M13  (endoplasmic reticulum)
   Genes: CYP2C9 or CYP2C8
   Evidence: PMID 12519692, 10077432 Closed in the default model.

540. PTVSTM13itr
   pitavastatin-M13 [endoplasmic reticulum] => pitavastatin-M13 [cytosol] Closed in the default model.

541. PTVSTM13te
   pitavastatin-M13 [cytosol] => pitavastatin-M13 [extracellular] Closed in the default model.

542. oxidation of pitavastatin to pitavastatin-M3 in hepatocytes, EC 1.14.13.-
   O2 + pitavastatin => 2 H2O + pitavastatin-M3  (endoplasmic reticulum)
   Genes: CYP3A4
   Evidence: PMID 12519692, 10077432

543. PTVSTLACitr
   pitavastatin-lactone [endoplasmic reticulum] => pitavastatin-lactone [cytosol] Closed in the default model.

544. exit of pravastatin-lactone into hepatic vein
   pitavastatin-lactone [cytosol] => pitavastatin-lactone [extracellular]
   Evidence: PMID 12519692, 22356292 Closed in the default model.

545. pravastatin efflux into lumen for excretion into feces
   ATP [cytosol] + H2O [cytosol] + pravastatin [cytosol] => ADP [cytosol] + H+ [cytosol] + Pi [cytosol] + pravastatin [extracellular]
   Genes: ABCC2 or ABCG2
   Evidence: PMID 17177112 Closed in the default model.

546. uptake of pravastatin by enterocytes via proton coupled mechanism
   H+ [extracellular] + pravastatin [extracellular] <=> H+ [cytosol] + pravastatin [cytosol]
   Evidence: PMID 11192473, 1680649, 11192473

547. pravastatin exit into portal blood
   pravastatin [cytosol] => pravastatin [extracellular]
   Evidence: PMID 11192473 Closed in the default model.

548. uptake of pravastatin by enterocytes
   HCO3- [cytosol] + pravastatin [extracellular] => HCO3- [extracellular] + pravastatin [cytosol]
   Genes: SLCO2B1
   Evidence: PMID 12724351 Closed in the default model.

549. PVSitr
   pravastatin [cytosol] <=> pravastatin [endoplasmic reticulum]

550. glucuronidation of pravastatin in hepatocytes
   UDP-glucuronate + pravastatin => H+ + UDP + pravastatin glucuronide  (endoplasmic reticulum)
   Evidence: PMID 1680649, 11950779 Closed in the default model.

551. PVSGLUCitr
   pravastatin glucuronide [endoplasmic reticulum] => pravastatin glucuronide [cytosol] Closed in the default model.

552. efflux of pravastatin glucuronide into bile
   ATP [cytosol] + H2O [cytosol] + pravastatin glucuronide [cytosol] => ADP [cytosol] + H+ [cytosol] + Pi [cytosol] + pravastatin glucuronide [extracellular]
   Genes: ABCC2 or ABCB11 or ABCG2
   Evidence: PMID 16714062, 17177112 Closed in the default model.

553. exit of pravastatin glucuronide into hepatic vein
   pravastatin glucuronide [cytosol] => pravastatin glucuronide [extracellular]
   Evidence: PMID 1680649, 11192473, 9804052, 16714062, 18563955 Closed in the default model.

554. formation of triol metabolite of pravastatin in hepatocytes, EC 1.14.13.-
   2 H+ + 2 NADPH + 2 O2 + pravastatin => H2O2 + 2 NADP+ + triol metabolite of pravastatin  (endoplasmic reticulum)
   Genes: CYP3A4
   Evidence: PMID 9929499, 1680649, 9804052, 11192474 Closed in the default model.

555. TRIPVSitr
   triol metabolite of pravastatin [endoplasmic reticulum] => triol metabolite of pravastatin [cytosol] Closed in the default model.

556. efflux of triol metabolite of pravastatin into bile
   ATP [cytosol] + H2O [cytosol] + triol metabolite of pravastatin [cytosol] => ADP [cytosol] + H+ [cytosol] + Pi [cytosol] + triol metabolite of pravastatin [extracellular]
   Genes: ABCC2 or ABCB11 or ABCG2
   Evidence: PMID 16714062, 17177112 Closed in the default model.

557. exit of triol metabolite of pravastatin into hepatic vein
   triol metabolite of pravastatin [cytosol] => triol metabolite of pravastatin [extracellular]
   Evidence: PMID 1680649, 11192473, 9804052, 16714062, 18563955 Closed in the default model.

558. efflux of simvastatin dihydroxy acid form into bile
   ATP [cytosol] + H2O [cytosol] + simvastatin dihydroxy acid form [cytosol] => ADP [cytosol] + H+ [cytosol] + Pi [cytosol] + simvastatin dihydroxy acid form [extracellular]
   Genes: ABCB1

559. efflux of simvastatin dihydroxy acid form into hepatic vein
   simvastatin dihydroxy acid form [cytosol] <=> simvastatin dihydroxy acid form [extracellular]
   Evidence: PMID 1971563

560. beta-glucuronidation of simvastatin-acyl-glucuronide to simvastatin dihydroxy acid form, EC 3.2.1.31
   H2O + simvastatin-acyl-glucuronide => glucuronate + H+ + simvastatin dihydroxy acid form  (endoplasmic reticulum)
   Genes: GUSB
   Evidence: PMID 11950779

561. glucuronidation of the open acid form of simvastatin, EC 2.4.1.17
   UDP-glucuronate + simvastatin dihydroxy acid form => UDP + simvastatin-acyl-glucuronide  (endoplasmic reticulum)
   Genes: UGT1A1 or UGT1A3
   Evidence: PMID 11950779

562. spontaneous conversion of glucuronide to lactone form of simvastatin
   simvastatin-acyl-glucuronide => glucuronate + simvastatin lactone form  (endoplasmic reticulum)
   Evidence: PMID 11950779 Closed in the default model.

563. efflux of simvastatin by P-gp from the enterocytes into lumen, EC 3.6.3.44
   ATP [cytosol] + H2O [cytosol] + simvastatin lactone form [cytosol] => ADP [cytosol] + H+ [cytosol] + Pi [cytosol] + simvastatin lactone form [extracellular]
   Genes: ABCB1
   Evidence: PMID 15616150

564. uptake of simvastatin by enterocytes
   simvastatin lactone form [extracellular] <=> simvastatin lactone form [cytosol]
   Evidence: PMID 16714062

565. conversion of simvastatin pro-drug to active form, EC 3.1.1.2
   H2O + simvastatin lactone form => H+ + simvastatin dihydroxy acid form  (cytosol)
   Genes: PON3
   Evidence: PMID 1976071, 9321523, 1971563, 11950779 Closed in the default model.

566. conversion of open acid form to lactone form of simvastatin
   ATP + simvastatin dihydroxy acid form => AMP + PPi + simvastatin lactone form  (cytosol)
   Evidence: PMID 11950779 Closed in the default model.

567. SMVitr
   simvastatin lactone form [cytosol] => simvastatin lactone form [endoplasmic reticulum] Closed in the default model.

568. SMVACIDitr
   simvastatin dihydroxy acid form [cytosol] => simvastatin dihydroxy acid form [endoplasmic reticulum] Closed in the default model.

569. uptake of simvastatin by hepatocytes
   HCO3- [cytosol] + simvastatin lactone form [extracellular] => HCO3- [extracellular] + simvastatin lactone form [cytosol]
   Genes: SLCO1B1
   Evidence: PMID 21245207, 19785645, 21942630 Closed in the default model.

570. uptake of tacrolimus by enterocytes
   Tacrolimus [extracellular] <=> Tacrolimus [cytosol]
   Evidence: PMID 12676880

571. efflux of tacrolimus into intestinal lumen by P-gp
   ATP [cytosol] + H2O [cytosol] + Tacrolimus [cytosol] => ADP [cytosol] + H+ [cytosol] + Pi [cytosol] + Tacrolimus [extracellular]
   Genes: ABCB1

572. TACRitr
   Tacrolimus [cytosol] => Tacrolimus [endoplasmic reticulum] Closed in the default model.